One subsystem of Lactobacillus paracasei subsp. paracasei 8700:2 (Tjmoutinho/Lactobacillus), a genome-scale metabolic model of Lacticaseibacillus paracasei subsp. paracasei 8700:2: 5 reactions and 4 genes.
The model file names no subsystems; reactions are grouped by the subsystem or pathway that their identifiers have in BiGG, VMH, KEGG or MetaCyc, so a group may be only a fragment of its pathway.

reaction | equation | compartment | EC | gene rule | PMID
(R,R)-Butane-2,3-diol:NAD+ oxidoreductase | NAD + BDOH <-> NADH + H+ + ACTN | cytosol | 1.1.1.4 | 537973_._8_._peg_._1592 | -
(R)-Acetoin racemase | ACTN <-> (S)-Acetoin | cytosol | 5.1.2.4 | 537973_._8_._peg_._654 | -
Acetoin:NAD+ oxidoreductase | NAD + ACTN <-> NADH + H+ + DTYL | cytosol | 1.1.1.-, 1.1.1.304, 1.1.1.5 | 537973_._8_._peg_._1592 | -
rxn02527 | NADH + H+ + Butanal <-> NAD + n-Butanol | cytosol | 1.1.1.- | 537973_._8_._peg_._2129 | -
Acetoacetate:CoA ligase (AMP-forming) | ATP + CoA + Acetoacetate -> PPi + AMP + H+ + Acetoacetyl-CoA | cytosol | 6.2.1.16 | 537973_._8_._peg_._1935 | -

Genes: 537973_._8_._peg_._1592, 537973_._8_._peg_._654, 537973_._8_._peg_._2129, 537973_._8_._peg_._1935

Subsystem: Butanoate metabolism